# Aminoacyl-tRNA biosynthesis - Metallosphaera sedula MJ1HA
KEGG pathway memj00970
Organism: Metallosphaera sedula MJ1HA (Prokaryotes > Archaea > Thermoproteota > Metallosphaera)
The steps and any description are KEGG's general ones. This genome's genes are matched to them by orthology.
Class: Genetic Information Processing > Translation

Reactions:
* L-Asparaginyl-tRNA(Asn) => L-Aspartyl-tRNA(Asn). L-Asparaginyl-tRNA(Asn) + L-Glutamate + Orthophosphate + ADP <=> L-Aspartyl-tRNA(Asn) + L-Glutamine + ATP + H2O (R04212, EC 6.3.5.6). Catalysed by aspartyl-tRNA(Asn)/glutamyl-tRNA(Gln) amidotransferase subunit A: MJ1HA_0869; aspartyl-tRNA(Asn)/glutamyl-tRNA(Gln) amidotransferase subunit B: MJ1HA_0025; aspartyl-tRNA(Asn)/glutamyl-tRNA(Gln) amidotransferase subunit C: MJ1HA_1985.
* Glutaminyl-tRNA => L-Glutamyl-tRNA(Gln). Glutaminyl-tRNA + L-Glutamate + Orthophosphate + ADP <=> L-Glutamyl-tRNA(Gln) + L-Glutamine + ATP + H2O (R03905, EC 6.3.5.7). Catalysed by aspartyl-tRNA(Asn)/glutamyl-tRNA(Gln) amidotransferase subunit A: MJ1HA_0869; aspartyl-tRNA(Asn)/glutamyl-tRNA(Gln) amidotransferase subunit B: MJ1HA_0025; aspartyl-tRNA(Asn)/glutamyl-tRNA(Gln) amidotransferase subunit C: MJ1HA_1985.
* L-Glutamate => L-Glutamyl-tRNA(Glu). tRNA(Glu) + L-Glutamate + ATP <=> L-Glutamyl-tRNA(Glu) + Diphosphate + AMP (R05578, EC 6.1.1.17). Catalysed by glutamyl-tRNA synthetase: MJ1HA_2403.

Other genes on the map:
* MJ1HA_1810: tRNA-Ala [K14218]
* MJ1HA_1818: tRNA-Ala [K14218]
* MJ1HA_2626: tRNA-Ala [K14218]
* MJ1HA_1865: tRNA-Arg [K14219]
* MJ1HA_1950: tRNA-Arg [K14219]
* MJ1HA_2121: tRNA-Arg [K14219]
* MJ1HA_2173: tRNA-Arg [K14219]
* MJ1HA_2615: tRNA-Arg [K14219]
* MJ1HA_2405: tRNA-Asn [K14220]
* MJ1HA_0164: tRNA-Asp [K14221]
* MJ1HA_0286: tRNA-Cys [K14222]
* MJ1HA_0062: tRNA-Gln [K14223]
* MJ1HA_1882: tRNA-Gln [K14223]
* MJ1HA_0195: tRNA-Gly [K14225]
* MJ1HA_2150: tRNA-Gly [K14225]
* MJ1HA_2499: tRNA-Gly [K14225]
* MJ1HA_0221: tRNA-His [K14226]
* MJ1HA_0162: tRNA-Leu [K14228]
* MJ1HA_0865: tRNA-Leu [K14228]
* MJ1HA_2012: tRNA-Leu [K14228]
* MJ1HA_2303: tRNA-Leu [K14228]
* MJ1HA_2576: tRNA-Leu [K14228]
* MJ1HA_0255: tRNA-Lys [K14229]
* MJ1HA_0258: tRNA-Lys [K14229]
* MJ1HA_0224: tRNA-Met [K14230]
* MJ1HA_1884: tRNA-Met [K14230]
* MJ1HA_2581: tRNA-Ile [K14230]
* MJ1HA_0099: tRNA-Phe [K14231]
* MJ1HA_1821: tRNA-Pro [K14232]
* MJ1HA_2035: tRNA-Pro [K14232]
* MJ1HA_2406: tRNA-Pro [K14232]
* MJ1HA_0044: tRNA-Ser [K14233]
* MJ1HA_0061: tRNA-Ser [K14233]
* MJ1HA_2301: tRNA-Ser [K14233]
* MJ1HA_2575: tRNA-Ser [K14233]
* MJ1HA_0019: tRNA-Thr [K14234]
* MJ1HA_1806: tRNA-Thr [K14234]
* MJ1HA_1885: tRNA-Thr [K14234]
* MJ1HA_2497: tRNA-Trp [K14235]
* MJ1HA_2571: tRNA-Tyr [K14236]
* MJ1HA_0321: tRNA-Val [K14237]
* MJ1HA_2577: tRNA-Val [K14237]
* MJ1HA_2607: tRNA-Val [K14237]
* MJ1HA_1984: aspartyl-tRNA(Asn) amidotransferase subunit
